# Cardiolipin Biosynthesis CL(i-13:0/a-15:0/i-18:0/a-13:0) (SMP0055803, PW056720)

Organism: Homo sapiens
Category: Disease

## Description
Cardiolipin (CL) is an important component of the inner mitochondrial membrane where it constitutes about 20% of the total lipid composition. It is essential for the optimal function of numerous enzymes that are involved in mitochondrial energy metabolism. (Wikipedia) Cardiolipin biosynthesis occurs mainly in the mitochondria, but there also exists an alternative synthesis route for CDP-diacylglycerol that takes place in the endoplasmic reticulum. This second route may supplement this pathway. All membrane-localized enzymes are coloured dark green in the image. First, dihydroxyacetone phosphate (or glycerone phosphate) from glycolysis is used by the cytosolic enzyme glycerol-3-phosphate dehydrogenase [NAD(+)] to synthesize sn-glycerol 3-phosphate. Second, the mitochondrial outer membrane enzyme glycerol-3-phosphate acyltransferase esterifies an acyl-group to the sn-1 position of sn-glycerol 3-phosphate to form 1-acyl-sn-glycerol 3-phosphate (lysophosphatidic acid or LPA). Third, the enzyme 1-acyl-sn-glycerol-3-phosphate acyltransferase converts LPA into phosphatidic acid (PA or 1,2-diacyl-sn-glycerol 3-phosphate) by esterifying an acyl-group to the sn-2 position of the glycerol backbone. PA is then transferred to the inner mitochondrial membrane to continue cardiolipin synthesis. Fourth, magnesium-dependent phosphatidate cytidylyltransferase catalyzes the conversion of PA into CDP-diacylglycerol. Fifth, CDP-diacylglycerol--glycerol-3-phosphate 3-phosphatidyltransferase synthesizes phosphatidylglycerophosphate (PGP). Sixth, phosphatidylglycerophosphatase and protein-tyrosine phosphatase dephosphorylates PGP to form phosphatidylglycerol (PG). Last, cardiolipin synthase catalyzes the synthesis of cardiolipin by transferring a phosphatidyl group from a second CDP-diacylglycerol to PG. It requires a divalent metal cation cofactor. Newly synthesized cardiolipins undergo remodeling, a process carried out by the enzyme tafazzin. A mutated tafazzin gene disrupts this post-synthetic remodeling and causes Barth syndrome (BTHS), an X-linked human disease (PMID: 16973164). BTHS patients seem to lack acyl specificity and consequently, many potential cardiolipin species can exist (PMID: 16226238).

## Steps
1. NADH + Dihydroxyacetone phosphate + Hydrogen Ion => NAD + Glycerol 3-phosphate; catalysed by Glycerol-3-phosphate dehydrogenase [NAD(+)], cytoplasmic (GPD1)
2. Isotridecanoyl-CoA + Glycerol 3-phosphate => Coenzyme A + LPA(i-13:0/0:0); catalysed by Glycerol-3-phosphate acyltransferase 1, mitochondrial (GPAM)
3. LPA(i-13:0/0:0) + Anteisopentadecanoyl-CoA => Coenzyme A + PA(i-13:0/a-15:0); catalysed by 1-acyl-sn-glycerol-3-phosphate acyltransferase epsilon (AGPAT5)
4. Cytidine triphosphate + PA(i-13:0/a-15:0) => CDP-DG(i-13:0/a-15:0) + Pyrophosphate; catalysed by Phosphatidate cytidylyltransferase 2 (CDS2); EC 2.7.7.41
5. CDP-DG(i-13:0/a-15:0) + Glycerol 3-phosphate => PGP(i-13:0/a-15:0) + Cytidine monophosphate; catalysed by CDP-diacylglycerol--glycerol-3-phosphate 3-phosphatidyltransferase, mitochondrial (PGS1); EC 2.7.8.5
6. PGP(i-13:0/a-15:0) + Water => PG(i-13:0/a-15:0) + Phosphate; catalysed by Phosphatidylglycerophosphatase and protein-tyrosine phosphatase 1 (PTPMT1)
7. CDP-DG(i-18:0/a-13:0) + PG(i-13:0/a-15:0) => Cytidine monophosphate + CL(i-13:0/a-15:0/i-18:0/a-13:0); catalysed by Cardiolipin synthase (CRLS1)

## Linked pathways
Glycolysis via Dihydroxyacetone phosphate

## Proteins
Phosphatidate cytidylyltransferase 2 (CDS2, O95674); Cardiolipin synthase (CRLS1, Q9UJA2); CDP-diacylglycerol--glycerol-3-phosphate 3-phosphatidyltransferase, mitochondrial (PGS1, Q32NB8); Glycerol-3-phosphate acyltransferase 1, mitochondrial (GPAM, Q9HCL2); Glycerol-3-phosphate dehydrogenase [NAD(+)], cytoplasmic (GPD1, P21695); Phosphatidylglycerophosphatase and protein-tyrosine phosphatase 1 (PTPMT1, Q8WUK0); 1-acyl-sn-glycerol-3-phosphate acyltransferase epsilon (AGPAT5, Q9NUQ2)

## Metabolites
Anteisopentadecanoyl-CoA; CDP-DG(i-13:0/a-15:0); CDP-DG(i-18:0/a-13:0); CL(i-13:0/a-15:0/i-18:0/a-13:0); Coenzyme A; Cytidine monophosphate; Cytidine triphosphate; Dihydroxyacetone phosphate; Glycerol 3-phosphate; Hydrogen Ion; Isotridecanoyl-CoA; LPA(i-13:0/0:0); NAD; NADH; PA(i-13:0/a-15:0); PG(i-13:0/a-15:0); PGP(i-13:0/a-15:0); Phosphate; Pyrophosphate; Water

## References
PMID 16678169, PMID 21173190, PMID 22409430, PMID 18238778, PMID 16460752, PMID 24549054, PMID 7772607, PMID 14702039, PMID 17974005